Pathway: Metabolic pathways - Pleurocapsa sp. PCC 7327 (part 2 of 7)
KEGG pathway plp01100
Organism: Pleurocapsa sp. PCC 7327 (Prokaryotes > Bacteria > Cyanobacteriota > Pleurocapsa)
Projected from a reference pathway through KEGG orthologs, so not all of it need apply to this organism.

## C5 isoprenoid biosynthesis, non-mevalonate pathway (module M00096, complete in this genome)
Step 2: 1-Deoxy-D-xylulose 5-phosphate <=> 2-C-Methyl-D-erythritol 4-phosphate. 2-C-Methyl-D-erythritol 4-phosphate + NADP+ <=> 1-Deoxy-D-xylulose 5-phosphate + NADPH + H+ (R05688, EC 1.1.1.267). Catalysed by 1-deoxy-D-xylulose-5-phosphate reductoisomerase: Ple7327_0247.
Step 3: 2-C-Methyl-D-erythritol 4-phosphate <=> 4-(Cytidine 5'-diphospho)-2-C-methyl-D-erythritol. 2-C-Methyl-D-erythritol 4-phosphate + CTP <=> 4-(Cytidine 5'-diphospho)-2-C-methyl-D-erythritol + Diphosphate (R05633, EC 2.7.7.60). Catalysed by 2-C-methyl-D-erythritol 4-phosphate cytidylyltransferase: Ple7327_0046.
Step 4: 4-(Cytidine 5'-diphospho)-2-C-methyl-D-erythritol <=> 2-Phospho-4-(cytidine 5'-diphospho)-2-C-methyl-D-erythritol. 4-(Cytidine 5'-diphospho)-2-C-methyl-D-erythritol + ATP <=> 2-Phospho-4-(cytidine 5'-diphospho)-2-C-methyl-D-erythritol + ADP (R05634, EC 2.7.1.148). Catalysed by 4-diphosphocytidyl-2-C-methyl-D-erythritol kinase: Ple7327_3244.
Step 5: 2-Phospho-4-(cytidine 5'-diphospho)-2-C-methyl-D-erythritol <=> 2-C-Methyl-D-erythritol 2,4-cyclodiphosphate. 2-Phospho-4-(cytidine 5'-diphospho)-2-C-methyl-D-erythritol <=> 2-C-Methyl-D-erythritol 2,4-cyclodiphosphate + CMP (R05637, EC 4.6.1.12). Catalysed by 2-C-methyl-D-erythritol 2,4-cyclodiphosphate synthase: Ple7327_2035.
Step 6: 2-C-Methyl-D-erythritol 2,4-cyclodiphosphate <=> 1-Hydroxy-2-methyl-2-butenyl 4-diphosphate. 2-C-Methyl-D-erythritol 2,4-cyclodiphosphate + 2 Reduced ferredoxin <=> 1-Hydroxy-2-methyl-2-butenyl 4-diphosphate + H2O + 2 Oxidized ferredoxin (R08689, EC 1.17.7.1). Catalysed by (E)-4-hydroxy-3-methylbut-2-enyl-diphosphate synthase: Ple7327_0946. Alternatively: 1-Hydroxy-2-methyl-2-butenyl 4-diphosphate + H2O + Oxidized flavodoxin <=> 2-C-Methyl-D-erythritol 2,4-cyclodiphosphate + Reduced flavodoxin (R10859, EC 1.17.7.3). Catalysed by (E)-4-hydroxy-3-methylbut-2-enyl-diphosphate synthase: Ple7327_0946.
Step 7: 1-Hydroxy-2-methyl-2-butenyl 4-diphosphate <=> Isopentenyl diphosphate. 1-Hydroxy-2-methyl-2-butenyl 4-diphosphate + 2 Reduced ferredoxin + 2 H+ <=> Isopentenyl diphosphate + 2 Oxidized ferredoxin + H2O (R05884, EC 1.17.7.4). Catalysed by 4-hydroxy-3-methylbut-2-en-1-yl diphosphate reductase: Ple7327_0565.
Step 8: Isopentenyl diphosphate <=> Dimethylallyl diphosphate (R01123, EC 5.3.3.2). Catalysed by isopentenyl-diphosphate Delta-isomerase: Ple7327_1277.

## Lysine biosynthesis, DAP aminotransferase pathway, aspartate => lysine (module M00527, complete in this genome)
Step 1: L-Aspartate <=> 4-Phospho-L-aspartate. ATP + L-Aspartate <=> ADP + 4-Phospho-L-aspartate (R00480, EC 2.7.2.4). Catalysed by aspartate kinase: Ple7327_0303.
Step 2: 4-Phospho-L-aspartate <=> L-Aspartate 4-semialdehyde. L-Aspartate 4-semialdehyde + Orthophosphate + NADP+ <=> 4-Phospho-L-aspartate + NADPH + H+ (R02291, EC 1.2.1.11). Catalysed by aspartate-semialdehyde dehydrogenase: Ple7327_1017.
Step 3: L-Aspartate 4-semialdehyde <=> (2S,4S)-4-Hydroxy-2,3,4,5-tetrahydrodipicolinate. L-Aspartate 4-semialdehyde + Pyruvate <=> (2S,4S)-4-Hydroxy-2,3,4,5-tetrahydrodipicolinate + H2O (R10147, EC 4.3.3.7). Catalysed by 4-hydroxy-tetrahydrodipicolinate synthase: Ple7327_1018.
Step 4: (2S,4S)-4-Hydroxy-2,3,4,5-tetrahydrodipicolinate <=> 2,3,4,5-Tetrahydrodipicolinate. 2,3,4,5-Tetrahydrodipicolinate + NAD+ + H2O <=> (2S,4S)-4-Hydroxy-2,3,4,5-tetrahydrodipicolinate + NADH + H+ (R04198, EC 1.17.1.8). Catalysed by 4-hydroxy-tetrahydrodipicolinate reductase: Ple7327_3824. Alternatively: 2,3,4,5-Tetrahydrodipicolinate + NADP+ + H2O <=> (2S,4S)-4-Hydroxy-2,3,4,5-tetrahydrodipicolinate + NADPH + H+ (R04199, EC 1.17.1.8). Catalysed by 4-hydroxy-tetrahydrodipicolinate reductase: Ple7327_3824.
Step 5: 2,3,4,5-Tetrahydrodipicolinate <=> LL-2,6-Diaminoheptanedioate. LL-2,6-Diaminoheptanedioate + 2-Oxoglutarate <=> 2,3,4,5-Tetrahydrodipicolinate + L-Glutamate + H2O (R07613, EC 2.6.1.83). Catalysed by LL-diaminopimelate aminotransferase: Ple7327_3124, Ple7327_4196.
Step 6: LL-2,6-Diaminoheptanedioate <=> meso-2,6-Diaminoheptanedioate (R02735, EC 5.1.1.7). Catalysed by diaminopimelate epimerase: Ple7327_1424.
Step 7: meso-2,6-Diaminoheptanedioate <=> L-Lysine. meso-2,6-Diaminoheptanedioate <=> L-Lysine + CO2 (R00451, EC 4.1.1.20). Catalysed by diaminopimelate decarboxylase: Ple7327_3762.

## Deoxyribonucleotide biosynthesis, ADP/GDP/CDP/UDP => dATP/dGTP/dCTP/dUTP (module M00053, complete in this genome)
Step 1: ADP <=> dADP. dADP + Thioredoxin disulfide + H2O <=> Thioredoxin + ADP (R02017, EC 1.17.4.1). Catalysed by ribonucleoside-diphosphate reductase alpha chain: Ple7327_4240; ribonucleoside-diphosphate reductase beta chain: Ple7327_4241.
Step 2: dADP <=> dATP. ATP + dADP <=> ADP + dATP (R01137, EC 2.7.4.6). Catalysed by nucleoside-diphosphate kinase: Ple7327_0376.
Step 3: New starting compound: GDP <=> dGDP. dGDP + Thioredoxin disulfide + H2O <=> GDP + Thioredoxin (R02019, EC 1.17.4.1). Catalysed by ribonucleoside-diphosphate reductase alpha chain: Ple7327_4240; ribonucleoside-diphosphate reductase beta chain: Ple7327_4241.
Step 4: dGDP <=> dGTP. ATP + dGDP <=> ADP + dGTP (R01857, EC 2.7.4.6). Catalysed by nucleoside-diphosphate kinase: Ple7327_0376.
Step 5: New starting compound: CDP <=> dCDP. dCDP + Thioredoxin disulfide + H2O <=> Thioredoxin + CDP (R02024, EC 1.17.4.1). Catalysed by ribonucleoside-diphosphate reductase alpha chain: Ple7327_4240; ribonucleoside-diphosphate reductase beta chain: Ple7327_4241.
Step 6: dCDP <=> dCTP. ATP + dCDP <=> ADP + dCTP (R02326, EC 2.7.4.6). Catalysed by nucleoside-diphosphate kinase: Ple7327_0376.
Step 7: New starting compound: UDP <=> dUDP. dUDP + Thioredoxin disulfide + H2O <=> Thioredoxin + UDP (R02018, EC 1.17.4.1). Catalysed by ribonucleoside-diphosphate reductase alpha chain: Ple7327_4240; ribonucleoside-diphosphate reductase beta chain: Ple7327_4241.
Step 8: dUDP <=> dUTP. ATP + dUDP <=> ADP + dUTP (R02331, EC 2.7.4.6). Catalysed by nucleoside-diphosphate kinase: Ple7327_0376.

## PreQ1 biosynthesis, GTP => 7-Aminomethyl-7-deazaguanine (module M00988, complete in this genome)
Step 1: GTP <=> Formamidopyrimidine nucleoside triphosphate. GTP + H2O <=> Formamidopyrimidine nucleoside triphosphate (R00428, EC 3.5.4.16). Catalysed by GTP cyclohydrolase IA: Ple7327_1913, Ple7327_3852.
Step 2: Formamidopyrimidine nucleoside triphosphate <=> 2,5-Diaminopyrimidine nucleoside triphosphate. Formamidopyrimidine nucleoside triphosphate + H2O <=> 2,5-Diaminopyrimidine nucleoside triphosphate + Formate (R05046, EC 3.5.4.16). Catalysed by GTP cyclohydrolase IA: Ple7327_1913, Ple7327_3852.
Step 3: 2,5-Diaminopyrimidine nucleoside triphosphate <=> 2,5-Diamino-6-(5'-triphosphoryl-3',4'-trihydroxy-2'-oxopentyl)-amino-4-oxopyrimidine (R05048, EC 3.5.4.16). Catalysed by GTP cyclohydrolase IA: Ple7327_1913, Ple7327_3852.
Step 4: 2,5-Diamino-6-(5'-triphosphoryl-3',4'-trihydroxy-2'-oxopentyl)-amino-4-oxopyrimidine <=> 7,8-Dihydroneopterin 3'-triphosphate. 7,8-Dihydroneopterin 3'-triphosphate + H2O <=> 2,5-Diamino-6-(5'-triphosphoryl-3',4'-trihydroxy-2'-oxopentyl)-amino-4-oxopyrimidine (R04639, EC 3.5.4.16). Catalysed by GTP cyclohydrolase IA: Ple7327_1913, Ple7327_3852.
Step 5: 7,8-Dihydroneopterin 3'-triphosphate <=> 6-Carboxy-5,6,7,8-tetrahydropterin. 7,8-Dihydroneopterin 3'-triphosphate + H2O <=> 6-Carboxy-5,6,7,8-tetrahydropterin + Acetaldehyde + Triphosphate (R09959, EC 4.1.2.50). Catalysed by 6-pyruvoyltetrahydropterin/6-carboxytetrahydropterin synthase: Ple7327_2183.
Step 6: 6-Carboxy-5,6,7,8-tetrahydropterin <=> 7-Carboxy-7-carbaguanine. 6-Carboxy-5,6,7,8-tetrahydropterin <=> 7-Carboxy-7-carbaguanine + Ammonia (R10002, EC 4.3.99.3). Catalysed by 7-carboxy-7-deazaguanine synthase: Ple7327_3227.
Step 7: 7-Carboxy-7-carbaguanine <=> 7-Cyano-7-carbaguanine. 2 ATP + Ammonia + 7-Carboxy-7-carbaguanine <=> 2 AMP + 2 Diphosphate + 7-Cyano-7-carbaguanine (R09978, EC 6.3.4.20). Catalysed by 7-cyano-7-deazaguanine synthase: Ple7327_3228.
Step 8: 7-Cyano-7-carbaguanine <=> 7-Aminomethyl-7-carbaguanine. 7-Aminomethyl-7-carbaguanine + 2 NADP+ <=> 7-Cyano-7-carbaguanine + 2 NADPH + 2 H+ (R07605, EC 1.7.1.13). Catalysed by 7-cyano-7-deazaguanine reductase: Ple7327_0088.

## Citrate cycle, first carbon oxidation, oxaloacetate => 2-oxoglutarate (module M00010, complete in this genome)
Step 1: Oxaloacetate + Acetyl-CoA <=> Citrate. Citrate + CoA <=> Acetyl-CoA + H2O + Oxaloacetate (R00351, EC 2.3.3.1). Catalysed by citrate synthase: Ple7327_3291.
Step 2: Citrate <=> Isocitrate. Citrate <=> cis-Aconitate + H2O (R01325, EC 4.2.1.3). Catalysed by aconitate hydratase 2 / 2-methylisocitrate dehydratase: Ple7327_1646. Then: Isocitrate <=> cis-Aconitate + H2O (R01900, EC 4.2.1.3). Catalysed by aconitate hydratase 2 / 2-methylisocitrate dehydratase: Ple7327_1646. Alternatively: Citrate <=> Isocitrate (R01324, EC 4.2.1.3). Catalysed by aconitate hydratase 2 / 2-methylisocitrate dehydratase: Ple7327_1646.
Step 3: Isocitrate <=> 2-Oxoglutarate. Isocitrate + NADP+ <=> Oxalosuccinate + NADPH + H+ (R01899, EC 1.1.1.42). Catalysed by isocitrate dehydrogenase: Ple7327_3076. Then: Oxalosuccinate <=> 2-Oxoglutarate + CO2 (R00268, EC 1.1.1.42). Catalysed by isocitrate dehydrogenase: Ple7327_3076. Alternatively: Isocitrate + NADP+ <=> 2-Oxoglutarate + CO2 + NADPH + H+ (R00267, EC 1.1.1.42). Catalysed by isocitrate dehydrogenase: Ple7327_3076.

## UDP-MurNAc biosynthesis, Fru-6P => UDP-MurNAc (module M00995, complete in this genome)
Step 1: D-Fructose 6-phosphate <=> D-Glucosamine 6-phosphate. L-Glutamine + D-Fructose 6-phosphate <=> L-Glutamate + D-Glucosamine 6-phosphate (R00768, EC 2.6.1.16). Catalysed by glutamine---fructose-6-phosphate transaminase (isomerizing): Ple7327_3453.
Step 2: D-Glucosamine 6-phosphate <=> alpha-D-Glucosamine 1-phosphate. alpha-D-Glucosamine 1-phosphate <=> D-Glucosamine 6-phosphate (R02060, EC 5.4.2.10). Catalysed by phosphoglucosamine mutase: Ple7327_0631, Ple7327_3199.
Step 3: alpha-D-Glucosamine 1-phosphate <=> N-Acetyl-alpha-D-glucosamine 1-phosphate. Acetyl-CoA + alpha-D-Glucosamine 1-phosphate <=> CoA + N-Acetyl-alpha-D-glucosamine 1-phosphate (R05332, EC 2.3.1.157). Catalysed by bifunctional UDP-N-acetylglucosamine pyrophosphorylase / glucosamine-1-phosphate N-acetyltransferase: Ple7327_4260.
Step 4: N-Acetyl-alpha-D-glucosamine 1-phosphate <=> UDP-N-acetyl-alpha-D-glucosamine. UTP + N-Acetyl-alpha-D-glucosamine 1-phosphate <=> Diphosphate + UDP-N-acetyl-alpha-D-glucosamine (R00416, EC 2.7.7.23). Catalysed by bifunctional UDP-N-acetylglucosamine pyrophosphorylase / glucosamine-1-phosphate N-acetyltransferase: Ple7327_4260.
Step 5: UDP-N-acetyl-alpha-D-glucosamine <=> UDP-N-acetyl-3-(1-carboxyvinyl)-D-glucosamine. Phosphoenolpyruvate + UDP-N-acetyl-alpha-D-glucosamine <=> UDP-N-acetyl-3-(1-carboxyvinyl)-D-glucosamine + Orthophosphate (R00660, EC 2.5.1.7). Catalysed by UDP-N-acetylglucosamine 1-carboxyvinyltransferase: Ple7327_2016.
Step 6: UDP-N-acetyl-3-(1-carboxyvinyl)-D-glucosamine <=> UDP-N-acetylmuramate. UDP-N-acetylmuramate + NAD+ <=> UDP-N-acetyl-3-(1-carboxyvinyl)-D-glucosamine + NADH + H+ (R03191, EC 1.3.1.98). Catalysed by UDP-N-acetylmuramate dehydrogenase: Ple7327_4415. Alternatively: UDP-N-acetylmuramate + NADP+ <=> UDP-N-acetyl-3-(1-carboxyvinyl)-D-glucosamine + NADPH + H+ (R03192, EC 1.3.1.98). Catalysed by UDP-N-acetylmuramate dehydrogenase: Ple7327_4415.

## Tryptophan biosynthesis, chorismate => tryptophan (module M00023, complete in this genome)
Step 1: Chorismate <=> Anthranilate. Chorismate + Ammonia <=> Anthranilate + Pyruvate + H2O (R00985, EC 4.1.3.27). Catalysed by anthranilate synthase component I: Ple7327_4330; anthranilate synthase component II: Ple7327_1494. Alternatively: Chorismate + L-Glutamine <=> Anthranilate + Pyruvate + L-Glutamate (R00986, EC 4.1.3.27). Catalysed by anthranilate synthase component I: Ple7327_4330; anthranilate synthase component II: Ple7327_1494.
Step 2: Anthranilate <=> N-(5-Phospho-D-ribosyl)anthranilate. N-(5-Phospho-D-ribosyl)anthranilate + Diphosphate <=> Anthranilate + 5-Phospho-alpha-D-ribose 1-diphosphate (R01073, EC 2.4.2.18). Catalysed by anthranilate phosphoribosyltransferase: Ple7327_3834.
Step 3: N-(5-Phospho-D-ribosyl)anthranilate <=> 1-(2-Carboxyphenylamino)-1-deoxy-D-ribulose 5-phosphate (R03509, EC 5.3.1.24). Catalysed by phosphoribosylanthranilate isomerase: Ple7327_1624.
Step 4: 1-(2-Carboxyphenylamino)-1-deoxy-D-ribulose 5-phosphate <=> Indoleglycerol phosphate. 1-(2-Carboxyphenylamino)-1-deoxy-D-ribulose 5-phosphate <=> Indoleglycerol phosphate + CO2 + H2O (R03508, EC 4.1.1.48). Catalysed by indole-3-glycerol phosphate synthase: Ple7327_3646.
Step 5: Indoleglycerol phosphate <=> L-Tryptophan. L-Serine + Indoleglycerol phosphate <=> L-Tryptophan + D-Glyceraldehyde 3-phosphate + H2O (R02722, EC 4.2.1.20). Catalysed by tryptophan synthase alpha chain: Ple7327_3357; tryptophan synthase beta chain: Ple7327_0827.

## Glyoxylate cycle (module M00012, complete in this genome)
Step 1: Acetyl-CoA + Oxaloacetate <=> Citrate. Reaction R00351 (Ple7327_3291), as in step 1 of module M00010.
Step 2: Citrate <=> cis-Aconitate. Reaction R01325 (Ple7327_1646), as in step 2 of module M00010.
Step 3: cis-Aconitate <=> Isocitrate. Reaction R01900 (Ple7327_1646), as in step 2 of module M00010.
Step 4: Isocitrate <=> Glyoxylate. Isocitrate <=> Succinate + Glyoxylate (R00479, EC 4.1.3.1). Catalysed by isocitrate/methylisocitrate lyase: Ple7327_4013.
Step 5: Acetyl-CoA + Glyoxylate <=> (S)-Malate. (S)-Malate + CoA <=> Acetyl-CoA + H2O + Glyoxylate (R00472, EC 2.3.3.9). Catalysed by malate synthase: Ple7327_4014.
Step 6: (S)-Malate <=> Oxaloacetate. (S)-Malate + NAD+ <=> Oxaloacetate + NADH + H+ (R00342, EC 1.1.1.37). Catalysed by malate dehydrogenase: Ple7327_1935.

## Threonine biosynthesis, aspartate => homoserine => threonine (module M00018, complete in this genome)
Step 1: L-Aspartate <=> 4-Phospho-L-aspartate. Reaction R00480 (Ple7327_0303), as in step 1 of module M00527.
Step 2: 4-Phospho-L-aspartate <=> L-Aspartate 4-semialdehyde. Reaction R02291 (Ple7327_1017), as in step 2 of module M00527.
Step 3: L-Aspartate 4-semialdehyde <=> L-Homoserine. L-Homoserine + NAD+ <=> L-Aspartate 4-semialdehyde + NADH + H+ (R01773, EC 1.1.1.3). Catalysed by homoserine dehydrogenase: Ple7327_2444. Alternatively: L-Homoserine + NADP+ <=> L-Aspartate 4-semialdehyde + NADPH + H+ (R01775, EC 1.1.1.3). Catalysed by homoserine dehydrogenase: Ple7327_2444.
Step 4: L-Homoserine <=> O-Phospho-L-homoserine. ATP + L-Homoserine <=> ADP + O-Phospho-L-homoserine (R01771, EC 2.7.1.39). Catalysed by homoserine kinase: Ple7327_3229.
Step 5: O-Phospho-L-homoserine <=> L-Threonine. O-Phospho-L-homoserine + H2O <=> L-Threonine + Orthophosphate (R01466, EC 4.2.3.1). Catalysed by threonine synthase: Ple7327_3277, Ple7327_3933.

## Ornithine biosynthesis, glutamate => ornithine (module M00028, complete in this genome)
Step 1: L-Glutamate <=> N-Acetyl-L-glutamate. Acetyl-CoA + L-Glutamate <=> CoA + N-Acetyl-L-glutamate (R00259, EC 2.3.1.1). Catalysed by amino-acid N-acetyltransferase: Ple7327_1184; glutamate N-acetyltransferase / amino-acid N-acetyltransferase: Ple7327_1076.
Step 2: N-Acetyl-L-glutamate <=> N-Acetyl-L-glutamate 5-phosphate. ATP + N-Acetyl-L-glutamate <=> ADP + N-Acetyl-L-glutamate 5-phosphate (R02649, EC 2.7.2.8). Catalysed by acetylglutamate kinase: Ple7327_4482.
Step 3: N-Acetyl-L-glutamate 5-phosphate <=> N-Acetyl-L-glutamate 5-semialdehyde. N-Acetyl-L-glutamate 5-semialdehyde + Orthophosphate + NADP+ <=> N-Acetyl-L-glutamate 5-phosphate + NADPH + H+ (R03443, EC 1.2.1.38). Catalysed by N-acetyl-gamma-glutamyl-phosphate reductase: Ple7327_3747.
Step 4: N-Acetyl-L-glutamate 5-semialdehyde <=> N-Acetylornithine. N-Acetylornithine + 2-Oxoglutarate <=> N-Acetyl-L-glutamate 5-semialdehyde + L-Glutamate (R02283, EC 2.6.1.11). Catalysed by acetylornithine/N-succinyldiaminopimelate aminotransferase: Ple7327_2928.
Step 5: N-Acetylornithine <=> L-Ornithine. N-Acetylornithine + L-Glutamate <=> L-Ornithine + N-Acetyl-L-glutamate (R02282, EC 2.3.1.35). Catalysed by glutamate N-acetyltransferase / amino-acid N-acetyltransferase: Ple7327_1076.

## Guanine ribonucleotide biosynthesis, IMP => GDP,GTP (module M00050, complete in this genome)
Step 1: IMP <=> Xanthosine 5'-phosphate. IMP + NAD+ + H2O <=> Xanthosine 5'-phosphate + NADH + H+ (R01130, EC 1.1.1.205). Catalysed by IMP dehydrogenase: Ple7327_1145.
Step 2: Xanthosine 5'-phosphate <=> GMP. ATP + Xanthosine 5'-phosphate + Ammonia <=> AMP + Diphosphate + GMP (R01230, EC 6.3.5.2). Catalysed by GMP synthase (glutamine-hydrolysing): Ple7327_3687. Alternatively: ATP + Xanthosine 5'-phosphate + L-Glutamine + H2O <=> AMP + Diphosphate + GMP + L-Glutamate (R01231, EC 6.3.5.2). Catalysed by GMP synthase (glutamine-hydrolysing): Ple7327_3687.
Step 3: GMP <=> GDP. ATP + GMP <=> ADP + GDP (R00332, EC 2.7.4.8). Catalysed by guanylate kinase: Ple7327_1201.
Step 4: GDP <=> GTP. ATP + GDP <=> ADP + GTP (R00330, EC 2.7.4.6). Catalysed by nucleoside-diphosphate kinase: Ple7327_0376.

## Pyrimidine ribonucleotide biosynthesis, UMP => UDP/UTP,CDP/CTP (module M00052, complete in this genome)
Step 1: UMP <=> UDP. ATP + UMP <=> ADP + UDP (R00158, EC 2.7.4.22). Catalysed by uridylate kinase: Ple7327_0289.
Step 2: UDP <=> UTP. ATP + UDP <=> ADP + UTP (R00156, EC 2.7.4.6). Catalysed by nucleoside-diphosphate kinase: Ple7327_0376.
Step 3: UTP <=> CTP. ATP + UTP + Ammonia <=> ADP + Orthophosphate + CTP (R00571, EC 6.3.4.2). Catalysed by CTP synthase: Ple7327_1418. Alternatively: ATP + UTP + L-Glutamine + H2O <=> ADP + Orthophosphate + CTP + L-Glutamate (R00573, EC 6.3.4.2). Catalysed by CTP synthase: Ple7327_1418.
Step 4: CTP <=> CDP. ATP + CDP <=> ADP + CTP (R00570, EC 2.7.4.6). Catalysed by nucleoside-diphosphate kinase: Ple7327_0376.

## NAD biosynthesis, aspartate => quinolinate => NAD (module M00115, complete in this genome)
Step 1: L-Aspartate <=> Iminoaspartate. L-Aspartate + Oxygen <=> Iminoaspartate + Hydrogen peroxide (R00481, EC 1.4.3.16). Catalysed by L-aspartate oxidase: Ple7327_1959.
Step 2: Iminoaspartate <=> Quinolinate. Quinolinate + 2 H2O + Orthophosphate <=> Iminoaspartate + Glycerone phosphate (R04292, EC 2.5.1.72). Catalysed by quinolinate synthase: Ple7327_1564.
Step 3: Quinolinate <=> Nicotinate D-ribonucleotide. Nicotinate D-ribonucleotide + Diphosphate + CO2 <=> Quinolinate + 5-Phospho-alpha-D-ribose 1-diphosphate (R03348, EC 2.4.2.19). Catalysed by nicotinate-nucleotide pyrophosphorylase (carboxylating): Ple7327_1506.
Step 4: Nicotinate D-ribonucleotide <=> Deamino-NAD+. ATP + Nicotinate D-ribonucleotide <=> Diphosphate + Deamino-NAD+ (R03005, EC 2.7.7.18). Catalysed by nicotinate-nucleotide adenylyltransferase: Ple7327_1156.
Step 5: Deamino-NAD+ <=> NAD+. ATP + Deamino-NAD+ + L-Glutamine + H2O <=> AMP + Diphosphate + NAD+ + L-Glutamate (R00257, EC 6.3.5.1). Catalysed by NAD+ synthase (glutamine-hydrolysing): Ple7327_1154.

## Pantothenate biosynthesis, valine/L-aspartate => pantothenate (module M00119, complete in this genome)
Step 1: L-Valine <=> 3-Methyl-2-oxobutanoic acid. Reaction R01214 (Ple7327_0556), as in step 5 of module M00019.
Step 2: 3-Methyl-2-oxobutanoic acid <=> 2-Dehydropantoate. 5,10-Methylenetetrahydrofolate + 3-Methyl-2-oxobutanoic acid + H2O <=> Tetrahydrofolate + 2-Dehydropantoate (R01226, EC 2.1.2.11). Catalysed by 3-methyl-2-oxobutanoate hydroxymethyltransferase: Ple7327_2626.
Step 3: 2-Dehydropantoate <=> (R)-Pantoate. (R)-Pantoate + NADP+ <=> 2-Dehydropantoate + NADPH + H+ (R02472, EC 1.1.1.169). Catalysed by 2-dehydropantoate 2-reductase: Ple7327_0360.
Step 4: New starting compound: L-Aspartate <=> beta-Alanine. L-Aspartate <=> beta-Alanine + CO2 (R00489, EC 4.1.1.11). Catalysed by aspartate 1-decarboxylase: Ple7327_1293.
Step 5: (R)-Pantoate + beta-Alanine <=> Pantothenate. ATP + (R)-Pantoate + beta-Alanine <=> AMP + Diphosphate + Pantothenate (R02473, EC 6.3.2.1). Catalysed by pantoate ligase / CMP/dCMP kinase: Ple7327_2786.

## Coenzyme A biosynthesis, pantothenate => CoA (module M00120, complete in this genome)
Step 1: Pantothenate <=> D-4'-Phosphopantothenate. ATP + Pantothenate <=> ADP + D-4'-Phosphopantothenate (R03018, EC 2.7.1.33). Catalysed by type III pantothenate kinase: Ple7327_1629.
Step 2: D-4'-Phosphopantothenate <=> (R)-4'-Phosphopantothenoyl-L-cysteine. CTP + D-4'-Phosphopantothenate + L-Cysteine <=> CMP + Diphosphate + (R)-4'-Phosphopantothenoyl-L-cysteine (R04231, EC 6.3.2.5). Catalysed by phosphopantothenoylcysteine decarboxylase / phosphopantothenate---cysteine ligase: Ple7327_3590.
Step 3: (R)-4'-Phosphopantothenoyl-L-cysteine <=> Pantetheine 4'-phosphate. (R)-4'-Phosphopantothenoyl-L-cysteine <=> Pantetheine 4'-phosphate + CO2 (R03269, EC 4.1.1.36). Catalysed by phosphopantothenoylcysteine decarboxylase / phosphopantothenate---cysteine ligase: Ple7327_3590.
Step 4: Pantetheine 4'-phosphate <=> Dephospho-CoA. ATP + Pantetheine 4'-phosphate <=> Diphosphate + Dephospho-CoA (R03035, EC 2.7.7.3). Catalysed by pantetheine-phosphate adenylyltransferase: Ple7327_3812.
Step 5: Dephospho-CoA <=> CoA. ATP + Dephospho-CoA <=> ADP + CoA (R00130, EC 2.7.1.24). Catalysed by dephospho-CoA kinase: Ple7327_2178.

## Molybdenum cofactor biosynthesis, GTP => molybdenum cofactor (module M00880, complete in this genome)
Step 1: GTP <=> (8S)-3',8-Cyclo-7,8-dihydroguanosine 5'-triphosphate. GTP + S-Adenosyl-L-methionine + Reduced acceptor <=> (8S)-3',8-Cyclo-7,8-dihydroguanosine 5'-triphosphate + 5'-Deoxyadenosine + L-Methionine + Acceptor (R09394, EC 4.1.99.22). Catalysed by GTP 3',8-cyclase: Ple7327_1686.
Step 2: (8S)-3',8-Cyclo-7,8-dihydroguanosine 5'-triphosphate <=> Precursor Z. (8S)-3',8-Cyclo-7,8-dihydroguanosine 5'-triphosphate + H2O <=> Precursor Z + Diphosphate (R11372, EC 4.6.1.17). Catalysed by cyclic pyranopterin monophosphate synthase: Ple7327_2358.
Step 3: Precursor Z <=> Molybdopterin. Precursor Z + 2 Thiocarboxy-[sulfur-carrier protein] <=> Molybdopterin + 2 Sulfur-carrier protein (R09395, EC 2.8.1.12). Catalysed by molybdopterin synthase catalytic subunit: Ple7327_2221.
Step 4: Molybdopterin <=> Adenylated molybdopterin. ATP + Molybdopterin <=> Diphosphate + Adenylated molybdopterin (R09726, EC 2.7.7.75). Catalysed by molybdopterin adenylyltransferase: Ple7327_0628.
Step 5: Adenylated molybdopterin <=> Molybdoenzyme molybdenum cofactor. Adenylated molybdopterin + Molybdate <=> Molybdoenzyme molybdenum cofactor + AMP + H2O (R09735, EC 2.10.1.1). Catalysed by molybdopterin molybdotransferase: Ple7327_1992.

## Biotin biosynthesis, BioU pathway, pimeloyl-ACP/CoA => biotin (module M00950, complete in this genome)
Step 1: Pimeloyl-[acyl-carrier protein] <=> 8-Amino-7-oxononanoate. Pimeloyl-[acyl-carrier protein] + L-Alanine <=> 8-Amino-7-oxononanoate + Acyl-carrier protein + CO2 (R10124, EC 2.3.1.47). Catalysed by 8-amino-7-oxononanoate synthase: Ple7327_3390, Ple7327_4588.
Step 2: New starting compound: Pimeloyl-CoA <=> 8-Amino-7-oxononanoate. Pimeloyl-CoA + L-Alanine <=> 8-Amino-7-oxononanoate + CoA + CO2 (R03210, EC 2.3.1.47). Catalysed by 8-amino-7-oxononanoate synthase: Ple7327_3390, Ple7327_4588.
Step 3: 8-Amino-7-oxononanoate <=> 8-Amino-7-(carboxyamino)nonanoate. 8-Amino-7-oxononanoate + Protein lysine + CO2 <=> 8-Amino-7-(carboxyamino)nonanoate + [Protein]-(S)-2-amino-6-oxohexanoate (R12935, EC 2.6.1.121). Catalysed by 8-amino-7-oxononanoate carboxylating dehydrogenase: Ple7327_3173.
Step 4: 8-Amino-7-(carboxyamino)nonanoate <=> Dethiobiotin. 8-Amino-7-(carboxyamino)nonanoate + ATP <=> Dethiobiotin + ADP + Orthophosphate (R12934, EC 6.3.3.3). Catalysed by dethiobiotin synthetase: Ple7327_3139.
Step 5: Dethiobiotin <=> Biotin. Dethiobiotin + Sulfur donor + 2 S-Adenosyl-L-methionine + 2 e- + 2 H+ <=> Biotin + 2 L-Methionine + 2 5'-Deoxyadenosine (R01078, EC 2.8.1.6). Catalysed by biotin synthase: Ple7327_3370.

## Ornithine-ammonia cycle (module M00978, complete in this genome)
Step 1: Ammonia <=> L-Glutamine. ATP + L-Glutamate + Ammonia <=> ADP + Orthophosphate + L-Glutamine (R00253, EC 6.3.1.2). Catalysed by glutamine synthetase: Ple7327_2370.
Step 2: L-Glutamine <=> Carbamoyl phosphate. 2 ATP + L-Glutamine + HCO3- + H2O <=> 2 ADP + Orthophosphate + L-Glutamate + Carbamoyl phosphate (R00575, EC 6.3.5.5). Catalysed by carbamoyl-phosphate synthase large subunit: Ple7327_3892; carbamoyl-phosphate synthase small subunit: Ple7327_2956.
Step 3: Carbamoyl phosphate <=> L-Citrulline. Carbamoyl phosphate + L-Ornithine <=> Orthophosphate + L-Citrulline (R01398, EC 2.1.3.3). Catalysed by ornithine carbamoyltransferase: Ple7327_2698.
Step 4: L-Citrulline <=> N-(L-Arginino)succinate. ATP + L-Citrulline + L-Aspartate <=> AMP + Diphosphate + N-(L-Arginino)succinate (R01954, EC 6.3.4.5). Catalysed by argininosuccinate synthase: Ple7327_2471.
Step 5: N-(L-Arginino)succinate <=> L-Arginine. N-(L-Arginino)succinate <=> Fumarate + L-Arginine (R01086, EC 4.3.2.1). Catalysed by argininosuccinate lyase: Ple7327_2708.
Step 6: L-Arginine <=> CO2 + Ammonia. Reaction R13308. No gene is listed for this step.

## GDP-D-Rha4N biosynthesis, Fru-6P => GDP-D-Rha4N (module M01006, complete in this genome)
Step 1: D-Fructose 6-phosphate <=> D-Mannose 6-phosphate. D-Mannose 6-phosphate <=> D-Fructose 6-phosphate (R00772, EC 5.3.1.8). Catalysed by mannose-6-phosphate isomerase: Ple7327_2650, Ple7327_4548.
Step 2: D-Mannose 6-phosphate <=> D-Mannose 1-phosphate (R01818, EC 5.4.2.8). Catalysed by mannose-1-phosphate guanylyltransferase / phosphomannomutase: Ple7327_2091.
Step 3: D-Mannose 1-phosphate <=> GDP-mannose. GTP + D-Mannose 1-phosphate <=> Diphosphate + GDP-mannose (R00885, EC 2.7.7.13). Catalysed by mannose-1-phosphate guanylyltransferase: Ple7327_3214; mannose-1-phosphate guanylyltransferase: Ple7327_4400; mannose-1-phosphate guanylyltransferase / phosphomannomutase: Ple7327_2091.
Step 4: GDP-mannose <=> GDP-4-dehydro-6-deoxy-D-mannose. GDP-mannose <=> GDP-4-dehydro-6-deoxy-D-mannose + H2O (R00888, EC 4.2.1.47). Catalysed by GDPmannose 4,6-dehydratase: Ple7327_0807, Ple7327_3319.
Step 5: GDP-4-dehydro-6-deoxy-D-mannose <=> GDP-4-amino-4,6-dideoxy-alpha-D-mannose. GDP-4-amino-4,6-dideoxy-alpha-D-mannose + 2-Oxoglutarate <=> GDP-4-dehydro-6-deoxy-D-mannose + L-Glutamate (R10460, EC 2.6.1.102). Catalysed by perosamine synthetase: Ple7327_1391, Ple7327_4337.

## Adenine ribonucleotide biosynthesis, IMP => ADP,ATP (module M00049, complete in this genome)
Step 1: IMP <=> N6-(1,2-Dicarboxyethyl)-AMP. GTP + IMP + L-Aspartate <=> GDP + Orthophosphate + N6-(1,2-Dicarboxyethyl)-AMP (R01135, EC 6.3.4.4). Catalysed by adenylosuccinate synthase: Ple7327_4092.
Step 2: N6-(1,2-Dicarboxyethyl)-AMP <=> AMP. N6-(1,2-Dicarboxyethyl)-AMP <=> Fumarate + AMP (R01083, EC 4.3.2.2). Catalysed by adenylosuccinate lyase: Ple7327_1978.
Step 3: AMP <=> ADP. ATP + AMP <=> 2 ADP (R00127, EC 2.7.4.3). Catalysed by adenylate kinase: Ple7327_3497.
Step 4: ADP <=> ATP. ATP + NDP <=> ADP + Nucleoside triphosphate (R00331, EC 2.7.4.6). Catalysed by nucleoside-diphosphate kinase: Ple7327_0376.

## Polyamine biosynthesis, arginine => agmatine => putrescine => spermidine (module M00133, complete in this genome)
Step 1: L-Arginine <=> Agmatine. L-Arginine <=> Agmatine + CO2 (R00566, EC 4.1.1.19). Catalysed by arginine decarboxylase: Ple7327_4031.
Step 2: Agmatine <=> Putrescine. Agmatine + H2O <=> Putrescine + Urea (R01157, EC 3.5.3.11). Catalysed by agmatinase: Ple7327_0290, Ple7327_1637.
Step 3: New starting compound: S-Adenosyl-L-methionine <=> S-Adenosylmethioninamine. S-Adenosyl-L-methionine + H+ <=> S-Adenosylmethioninamine + CO2 (R00178, EC 4.1.1.50). Catalysed by S-adenosylmethionine decarboxylase: Ple7327_0837.
Step 4: S-Adenosylmethioninamine + Putrescine <=> Spermidine. S-Adenosylmethioninamine + Putrescine <=> 5'-Methylthioadenosine + Spermidine (R01920, EC 2.5.1.16). Catalysed by spermidine synthase: Ple7327_2328, Ple7327_2607.

## Assimilatory sulfate reduction, sulfate => H2S (module M00176, complete in this genome)
Step 1: Sulfate <=> Adenylyl sulfate. ATP + Sulfate <=> Diphosphate + Adenylyl sulfate (R00529, EC 2.7.7.4). Catalysed by sulfate adenylyltransferase: Ple7327_1982.
Step 2: Adenylyl sulfate <=> 3'-Phosphoadenylyl sulfate. ATP + Adenylyl sulfate <=> ADP + 3'-Phosphoadenylyl sulfate (R00509, EC 2.7.1.25). Catalysed by adenylylsulfate kinase: Ple7327_0008.
Step 3: 3'-Phosphoadenylyl sulfate <=> Sulfite. Thioredoxin + 3'-Phosphoadenylyl sulfate <=> Thioredoxin disulfide + Sulfite + Adenosine 3',5'-bisphosphate (R02021, EC 1.8.4.8). Catalysed by phosphoadenosine phosphosulfate reductase: Ple7327_1025.
Step 4: Sulfite <=> Hydrogen sulfide. Hydrogen sulfide + 6 Oxidized ferredoxin + 3 H2O <=> Sulfite + 6 Reduced ferredoxin + 6 H+ (R00859, EC 1.8.7.1). Catalysed by sulfite reductase (ferredoxin): Ple7327_3239.

## Glycine cleavage system (module M00621, complete in this genome)
Step 1: Glycine + Lipoylprotein <=> [Protein]-S8-aminomethyldihydrolipoyllysine + CO2 (R03425, EC 1.4.4.2). Catalysed by glycine cleavage system P protein (glycine dehydrogenase): Ple7327_4099.
Step 2: [Protein]-S8-aminomethyldihydrolipoyllysine + Tetrahydrofolate <=> Dihydrolipoylprotein + 5,10-Methylenetetrahydrofolate + Ammonia (R04125, EC 2.1.2.10). Catalysed by glycine cleavage system T protein (aminomethyltransferase): Ple7327_0686.
Step 3: Dihydrolipoylprotein <=> Lipoylprotein. Dihydrolipoylprotein + NAD+ <=> Lipoylprotein + NADH + H+ (R03815, EC 1.8.1.4). Catalysed by dihydrolipoyl dehydrogenase: Ple7327_1260.
Step 4: From the substrate of step 2: Glycine + Tetrahydrofolate <=> Ammonia + 5,10-Methylenetetrahydrofolate. Glycine + Tetrahydrofolate + NAD+ <=> 5,10-Methylenetetrahydrofolate + Ammonia + CO2 + NADH + H+ (R01221, EC 1.4.1.27). Catalysed by glycine cleavage system P protein (glycine dehydrogenase): Ple7327_4099; dihydrolipoyl dehydrogenase: Ple7327_1260; glycine cleavage system T protein (aminomethyltransferase): Ple7327_0686; glycine cleavage system H protein: Ple7327_4098.

## Leucine biosynthesis, 2-oxoisovalerate => 2-oxoisocaproate (module M00432, complete in this genome)
Step 1: 3-Methyl-2-oxobutanoic acid + Acetyl-CoA <=> alpha-Isopropylmalate. alpha-Isopropylmalate + CoA <=> Acetyl-CoA + 3-Methyl-2-oxobutanoic acid + H2O (R01213, EC 2.3.3.13). Catalysed by 2-isopropylmalate synthase: Ple7327_1132, Ple7327_2263.
Step 2: alpha-Isopropylmalate => (2R,3S)-3-Isopropylmalate. alpha-Isopropylmalate <=> 2-Isopropylmaleate + H2O (R03968, EC 4.2.1.33). Catalysed by 3-isopropylmalate/(R)-2-methylmalate dehydratase large subunit: Ple7327_2426; 3-isopropylmalate/(R)-2-methylmalate dehydratase small subunit: Ple7327_1897. Then: (2R,3S)-3-Isopropylmalate <=> 2-Isopropylmaleate + H2O (R04001, EC 4.2.1.33). Catalysed by 3-isopropylmalate/(R)-2-methylmalate dehydratase large subunit: Ple7327_2426; 3-isopropylmalate/(R)-2-methylmalate dehydratase small subunit: Ple7327_1897.
Step 3: (2R,3S)-3-Isopropylmalate <=> 4-Methyl-2-oxopentanoate. (2R,3S)-3-Isopropylmalate + NAD+ <=> (2S)-2-Isopropyl-3-oxosuccinate + NADH + H+ (R04426, EC 1.1.1.85). Catalysed by 3-isopropylmalate dehydrogenase: Ple7327_0541. Then: 4-Methyl-2-oxopentanoate + CO2 <=> (2S)-2-Isopropyl-3-oxosuccinate (R01652). Non-enzymatic.

## Fatty acid biosynthesis, initiation (module M00082, complete in this genome)
Step 1: Acetyl-CoA <=> Malonyl-CoA. ATP + Acetyl-CoA + HCO3- <=> ADP + Orthophosphate + Malonyl-CoA (R00742, EC 6.4.1.2). Catalysed by acetyl-CoA carboxylase, biotin carboxylase subunit: Ple7327_2454; acetyl-CoA carboxylase carboxyl transferase subunit alpha: Ple7327_0530; acetyl-CoA carboxylase carboxyl transferase subunit beta: Ple7327_3938; acetyl-CoA carboxylase biotin carboxyl carrier protein: Ple7327_4508.
Step 2: Malonyl-CoA <=> Malonyl-[acyl-carrier protein]. Malonyl-CoA + Acyl-carrier protein <=> CoA + Malonyl-[acyl-carrier protein] (R01626, EC 2.3.1.39). Catalysed by [acyl-carrier-protein] S-malonyltransferase: Ple7327_0442.
Step 3: From the substrate of step 1: Acetyl-CoA <=> Acetyl-[acyl-carrier protein]. Reaction R01624. No gene is listed for this step.
Step 4: Acetyl-[acyl-carrier protein] + Malonyl-[acyl-carrier protein] <=> Acetoacetyl-[acp]. Reaction R04355 (Ple7327_1792, Ple7327_2973), as in step 1 of module M00083.
- Alternative to steps 3-4: Acetyl-CoA + Malonyl-[acyl-carrier protein] <=> Acetoacetyl-[acp]. Acetyl-CoA + Malonyl-[acyl-carrier protein] <=> Acetoacetyl-[acp] + CoA + CO2 (R10707, EC 2.3.1.180). Catalysed by 3-oxoacyl-[acyl-carrier-protein] synthase III: Ple7327_0441.

## Pyruvate oxidation, pyruvate => acetyl-CoA (module M00307, complete in this genome)
Step 1: Pyruvate + Thiamin diphosphate => 2-(alpha-Hydroxyethyl)thiamine diphosphate. Pyruvate + Thiamin diphosphate <=> 2-(alpha-Hydroxyethyl)thiamine diphosphate + CO2 (R00014, EC 1.2.4.1, 2.2.1.6). Catalysed by pyruvate dehydrogenase E1 component subunit alpha: Ple7327_3185; pyruvate dehydrogenase E1 component subunit beta: Ple7327_0090; acetolactate synthase I/II/III large subunit: Ple7327_2233, Ple7327_4243; acetolactate synthase I/III small subunit: Ple7327_4117.
